bin22.mdl (vicru93/Community-scale-metabolic-modelling-in-AD): Glyoxylate and dicarboxylate metabolism
Organism: an organism or community that the file does not name
4 reactions and 7 genes.
The model file names no subsystems; reactions are grouped by the subsystem or pathway that their identifiers have in BiGG, VMH, KEGG or MetaCyc, so a group may be only a fragment of its pathway.

1. (3R)-3-Hydroxybutanoyl-CoA hydro-lyase, EC 4.2.1.55
   (R)-3-Hydroxybutanoyl-CoA <=> H2O + Crotonyl-CoA  (cytosol)
   Genes: bin22.fa_assembly.RAST.CDS.644 and bin22.fa_assembly.RAST.CDS.644_mRNA
   KEGG R03027; MetaNetX MNXR107898

2. hydrogen-peroxide:hydrogen-peroxide oxidoreductase, EC 1.11.1.21, 1.11.1.6
   2 H2O + O2 => 2 H2O2  (cytosol)
   Genes: bin22.fa_assembly.RAST.CDS.1026_mRNA and bin22.fa_assembly.RAST.CDS.1026
   Rhea 20310, 20312; KEGG R00009; MetaNetX MNXR96455

3. 4-hydroxy-2-oxoglutarate glyoxylate-lyase (pyruvate-forming), EC 4.1.3.16, 4.1.3.42
   4-Hydroxy-2-oxoglutarate <=> Pyruvate + Glyoxalate  (cytosol)
   Genes: bin22.fa_assembly.RAST.CDS.1037
   Rhea 18172; KEGG R00470; MetaNetX MNXR97219

4. Formate:NAD+ oxidoreductase, EC 1.17.1.9, 1.2.1.2
   NAD + Formate => NADH + CO2  (cytosol)
   Genes: bin22.fa_assembly.RAST.CDS.1395_mRNA and bin22.fa_assembly.RAST.CDS.1395
   Rhea 15988; KEGG R00519; MetaNetX MNXR99475